One subsystem of agita_genomic (mishakula-group/Dechloromonas_agitata_GSM), a genome-scale metabolic model of an organism or community that the file does not name: 3 reactions and 1 gene.

reaction | equation | compartment | EC | gene rule | PMID
rxn04674 | S-Adenosyl-L-methionine-c0 + Demethylphylloquinone-c0 -> H+-c0 + S-Adenosyl-homocysteine-c0 + Vitamin K1-c0 | cytosol | 2.1.1.163 | NZ_KI912532_1_1001375_1002097 | -
S-adenosylmethione:2-demthylmenaquinole methyltransferase (menaquinone 8) | S-Adenosyl-L-methionine-c0 + 2-Demethylmenaquinol 8-c0 -> H+-c0 + S-Adenosyl-homocysteine-c0 + Menaquinol 8-c0 | cytosol | 2.1.1.163 | NZ_KI912532_1_1001375_1002097 | -
RXN-9220 | S-Adenosyl-L-methionine-c0 + 2-[(2E,6E,10E,14E,18E)-3,7,11,15,19,23-hexamethyltetracosa-2,6,10,14,18,22-hexaen-1-yl]naphthalene-1,4-diol -> H+-c0 + S-Adenosyl-homocysteine-c0 + Menaquinol6-c0 | cytosol | 2.1.1.163 | NZ_KI912532_1_1001375_1002097 | -

Subsystem: menaquinol-11 biosynthesis